P_copri_DSM18205 (cumbof/muODE): L-phenylalanine degradation II (anaerobic)
Organism: an organism or community that the file does not name
12 reactions and 3 genes.

reaction | equation | compartment | EC | gene rule | PMID
Phenylacetaldehyde:NAD+ oxidoreductase | H2O + NAD + alpha-Tolualdehyde <=> H+ + NADH + PACT | cytosol | 1.2.1.5 | NZ_GG662014_1_295 | -
L-Aspartate:2-oxoglutarate aminotransferase | 2-Oxoglutarate + L-Aspartate <=> L-Glutamate + Oxaloacetate | cytosol | 2.6.1.1, 2.6.1.57, 2.6.1.27 | NZ_GG662007_1_258 or NZ_GG662011_1_43 | -
L-Tryptophan:2-oxoglutarate aminotransferase | 2-Oxoglutarate + L-Tryptophan <=> L-Glutamate + Indolepyruvate | cytosol | 2.6.1.1, 2.6.1.57, 2.6.1.27 | NZ_GG662007_1_258 or NZ_GG662011_1_43 | -
L-Phenylalanine:2-oxoglutarate aminotransferase | 2-Oxoglutarate + L-Phenylalanine <=> L-Glutamate + Phenylpyruvate | cytosol | 2.6.1.1, 2.6.1.57, 2.6.1.27 | NZ_GG662007_1_258 or NZ_GG662011_1_43 | -
L-Tyrosine:2-oxoglutarate aminotransferase | 2-Oxoglutarate + L-Tyrosine <=> L-Glutamate + p-hydroxyphenylpyruvate | cytosol | 2.6.1.1, 2.6.1.57, 2.6.1.27 | NZ_GG662007_1_258 or NZ_GG662011_1_43 | -
L-Cysteine:2-oxoglutarate aminotransferase | 2-Oxoglutarate + L-Cysteine <=> L-Glutamate + Mercaptopyruvate | cytosol | 2.6.1.1, 2.6.1.57, 2.6.1.27 | NZ_GG662007_1_258 or NZ_GG662011_1_43 | -
L-Cysteate:2-oxoglutarate aminotransferase | 2-Oxoglutarate + L-Cysteate <=> L-Glutamate + 3-Sulfopyruvate | cytosol | 2.6.1.1, 2.6.1.57, 2.6.1.27 | NZ_GG662007_1_258 or NZ_GG662011_1_43 | -
3-Sulfino-L-alanine:2-oxoglutarate aminotransferase | 2-Oxoglutarate + 3-Sulfinoalanine <=> L-Glutamate + 3-Sulfinopyruvate | cytosol | 2.6.1.1, 2.6.1.57, 2.6.1.27 | NZ_GG662007_1_258 or NZ_GG662011_1_43 | -
5-Hydroxy-L-tryptophan:2-oxoglutarate aminotransferase | 2-Oxoglutarate + 5-Hydroxy-L-tryptophan <=> L-Glutamate + 5-Hydroxyindolepyruvate | cytosol | 2.6.1.1, 2.6.1.57, 2.6.1.27 | NZ_GG662007_1_258 or NZ_GG662011_1_43 | -
2-keto-4-methylthiobutyrate transamination | L-Glutamate + 4-methylthio 2-oxobutyrate <=> 2-Oxoglutarate + L-Methionine | cytosol | 2.6.1.1, 2.6.1.57, 2.6.1.27 | NZ_GG662007_1_258 or NZ_GG662011_1_43 | -
L-erythro-4-Hydroxyglutamate:2-oxoglutarate aminotransferase | 2-Oxoglutarate + (2S,4R)-2-amino-4-hydroxypentanedioate <=> L-Glutamate + (2R)-2-hydroxy-4-oxopentanedioate | cytosol | 2.6.1.1, 2.6.1.57, 2.6.1.27 | NZ_GG662007_1_258 or NZ_GG662011_1_43 | -
L-arogenate:2-oxoglutarate aminotransferase | Oxaloacetate + Pretyrosine <=> L-Aspartate + Prephenate | cytosol | 2.6.1.1, 2.6.1.57, 2.6.1.27 | NZ_GG662007_1_258 or NZ_GG662011_1_43 | -

Genes: NZ_GG662007_1_258, NZ_GG662011_1_43, NZ_GG662014_1_295